One subsystem of agita_genomic (mishakula-group/Dechloromonas_agitata_GSM), a genome-scale metabolic model of an organism or community that the file does not name: 4 reactions and 2 genes.

1. (R)-4'-Phosphopantothenate:L-cysteine ligase, EC 6.3.2.5
   CTP-c0 + L-Cysteine-c0 + 4-phosphopantothenate-c0 -> PPi-c0 + 2 H+-c0 + CMP-c0 + (R)-4'-Phosphopantothenoyl-L-cysteine-c0  (cytosol)
   Genes: NZ_KI912532_1_3503578_3502409
   KEGG R04231; MetaNetX MNXR103119

2. N-[(R)-4'-Phosphopantothenoyl]-L-cysteine carboxy-lyase, EC 4.1.1.36
   H+-c0 + (R)-4'-Phosphopantothenoyl-L-cysteine-c0 -> CO2-c0 + Phosphopantetheine-c0  (cytosol)
   Genes: NZ_KI912532_1_3503578_3502409
   KEGG R03269; MetaNetX MNXR103098

3. ATP:pantetheine-4'-phosphate adenylyltransferase, EC 2.7.7.3
   ATP-c0 + Phosphopantetheine-c0 <-> PPi-c0 + Dephospho-CoA-c0  (cytosol)
   Genes: NZ_KI912532_1_1358816_1358352
   KEGG R03035; MetaNetX MNXR95892

4. (R)-4'-Phosphopantothenate:L-cysteine ligase, EC 6.3.2.5
   ATP-c0 + L-Cysteine-c0 + 4-phosphopantothenate-c0 -> PPi-c0 + 2 H+-c0 + AMP-c0 + (R)-4'-Phosphopantothenoyl-L-cysteine-c0  (cytosol)
   Genes: NZ_KI912532_1_3503578_3502409
   KEGG R04230; MetaNetX MNXR103120

Genes: NZ_KI912532_1_1358816_1358352, NZ_KI912532_1_3503578_3502409

Subsystem: coenzyme A biosynthesis III (archaea)